One subsystem of 1395589.3 (emmamglass/PATHGENN), a genome-scale metabolic model of Leptospira interrogans serovar Linhai str. 56609: 6 reactions and 11 genes.
The model file names no subsystems; reactions are grouped by the subsystem or pathway that their identifiers have in BiGG, VMH, KEGG or MetaCyc, so a group may be only a fragment of its pathway.
Gene identifiers with a prefix, such as ceb:B0D95_03505, appear to be sequence matches in KEGG and can belong to other species.

- Bactoprenyl diphosphate + H2O -> Undecaprenylphosphate + Phosphate + 2 H+ in the cytosol. Undecaprenyl-diphosphate phosphohydrolase (EC 3.6.1.27), encoded by ceb:B0D95_03505 or lil:LA_2511 or psed:DM292_00360.
- UDPMurAc(oyl-L-Ala-D-gamma-Glu-L-Lys-D-Ala-D-Ala) + Undecaprenylphosphate <-> MurAc(oyl-L-Ala-D-gamma-Glu-L-Lys-D-Ala-D-Ala)-diphospho- undecaprenol + UMP in the cytosol. Udpmurac(Oyl-L-Ala-D-Gamma-Glu-L-Lys-D-Ala-D-Ala):Undecaprenyl-Phosphate Phospho-N-Acetylmuramoyl-Pentapeptide-Transferase (EC 2.7.8.13), encoded by lic:LIC_11866.
- Undecaprenylphosphate + UDP-N-acetylmuramoyl-L-alanyl-D-glutamyl-6-carboxy-L-lysyl-D-alanyl- D-alanine <-> UMP + Undecaprenyl-diphospho-N-acetylmuramoyl-L-alanyl-D-glutamyl-meso-2-6-diaminopimeloyl-D-alanyl-D-alanine in the cytosol. Udp-N-Acetylmuramoyl-L-Alanyl-Gamma-D-Glutamyl-Meso-2,6-Diaminopimeloyl-D-Alanyl-D-Alanine:Undecaprenyl-Phosphate Phospho-N-Acetylmuramoyl-Pentapeptide-Transferase (EC 2.7.8.13), encoded by lic:LIC_11866.
- Undecaprenyl-diphospho-N-acetylmuramoyl-L-alanyl-D-glutamyl-meso-2-6-diaminopimeloyl-D-alanyl-D-alanine + UDP-N-acetylglucosamine <-> Undecaprenyl-diphospho-N-acetylmuramoyl--N-acetylglucosamine-L-ala-D-glu-meso-2-6-diaminopimeloyl-D-ala-D-ala + UDP in the cytosol. Udp-N-Acetyl-D-Glucosamine:Undecaprenyl-Diphospho-N-Acetylmuramoyl-L-Alanyl-Gamma-D-Glutamyl-Meso-2,6-Diaminopimeloyl-D-Alanyl-D-Alanine 4-Beta-N-Acetylglucosaminlytransferase (EC 2.4.1.227), encoded by lxy:O159_16300 or lil:LA_2050.
- MurAc(oyl-L-Ala-D-gamma-Glu-L-Lys-D-Ala-D-Ala)-diphospho- undecaprenol + UDP-N-acetylglucosamine <-> Undecaprenyl-diphospho-N-acetylmuramoyl-(N-acetylglucosamine)-L-alanyl-gamma-D-glutamyl-L-lysyl-D-alanyl-D-alanine + UDP in the cytosol. Udp-N-Acetyl-D-Glucosamine:N-Acetyl-Alpha-D-Muramyl(Oyl-L-Ala-Gamma-D-Glu-L-Lys-D-Ala-D-Ala)-Diphosphoundecaprenol 4-Beta-N-Acetylglucosaminlytransferase (EC 2.4.1.227), encoded by lxy:O159_16300 or lil:LA_2050.
- UDP-N-acetylmuramoyl-L-alanyl-D-glutamyl-L-lysine + ATP + Ala-Ala <-> UDP-N-acetylmuramoyl-L-alanyl-D-glutamyl-L-lysyl-D-alanyl-D-alanine + ADP + Phosphate + H+ in the cytosol. Udp-N-Acetylmuramoyl-L-Alanyl-D-Glutamyl-L-Lysine:Alanyl-D-Alanine Ligase (Adp-Forming) (EC 6.3.2.10), encoded by dsf:UWK_01734 or slac:SKTS_14590 or hmo:HM1_1592 or net:Neut_0908 or lis:LIL_12418.

Subsystem: Peptidoglycan biosynthesis